Cell wall biosynthesis in Staphylococcus aureus HIF003 B2N C
Subsystem of AGORA2 Staphylococcus aureus HIF003 B2N C, a genome-scale metabolic model of Staphylococcus aureus HIF003 B2N C, version 2.01. It holds 71 reactions and 32 genes.

- N-Acetyl-beta-D-mannosaminyl-1,4-N-acetyl-D- glucosaminyldiphosphoundecaprenol + 45 CDPglycerol <-> 45 CMP + 45 proton + Prenol-45n teichoic acid in the cytosol. CDP-glycerol polyglycerophosphate glycerophosphotransferase, encoded by unknown gene and SW1_RS04660. MetaNetX MNXR28650.
- 45 D-alanine + 45 ATP + Prenol-45n teichoic acid -> 45 AMP + 45 Water + 45 Diphosphate + Prenol-45n teichoic acid-alanine substituted in the cytosol. D-alanine-polyphosphoribitol ligase, encoded by SW1_RS05725 and SW1_RS05720 and SW1_RS05715 and SW1_RS05730. MetaNetX MNXR28649.
- Peptidoglycan polymer (n-1 subunits) + Prenol-45n teichoic acid-alanine substituted <-> glycerol teichoic acid (n=45), linked, D-ala substituted + Undecaprenyl phosphate in the cytosol. Teichoic acid D-alanine substituted export, encoded by (SW1_RS04650 or SW1_RS10475) and (SW1_RS10470 or SW1_RS04655). MetaNetX MNXR28654.
- UDP-N-acetyl-alpha-D-glucosamine(2-) + Undecaprenyl phosphate -> UMP + Undecaprenyl diphospho N-acetyl-glucosamine in the cytosol. UDP-N-acetylglucosamine:undecaprenylphosphate N-acetylglucosamine -1-phosphate transferase (EC 2.7.8.33), encoded by SW1_RS05270. MetaNetX MNXR81467.
- Water + 30 UDP-N-acetyl-D-galactosamine(2-) + 30 UDPglucose <-> minor teichoic acid (acetylgalactosamine glucose phosphate, n=30) + 30 UDP + 30 UMP in the cytosol. Minor teichoic acid synthesis (n=30), no gene assigned. MetaNetX MNXR84311.
- 45 UDP-N-acetyl-D-galactosamine(2-) + 45 UDP-D-glucuronate <-> 45 proton + teichuronic acid (GlcA + GalNac, 45 repeating unit) + 45 UDP + 45 UMP in the cytosol. teichuronic acid n=45 unlinked GalNAc-GlcA repeated, encoded by unknown gene and SW1_RS14925 and unknown genes. MetaNetX MNXR67395.
- UDP-N-acetylmuramoyl-L-alanyl-gamma-D-glutamyl-L-lysyl-D-alanyl-D-alanine + Undecaprenyl phosphate -> Undecaprenyl-diphospho-N-acetylmuramoyl-L-alanyl-gamma-D-glutamyl-L-lysyl-D-alanyl-D-alanine + UMP in the cytosol. phospho-N-acetylmuramoyl-pentapeptide-transferase (gamma-glutamate) (EC 2.7.8.13), encoded by SW1_RS06935. MetaNetX MNXR55822.
- Undecaprenyl-diphospho-N-acetylmuramoyl-L-alanyl-gamma-D-glutamyl-L-lysyl-D-alanyl-D-alanine + UDP-N-acetyl-alpha-D-glucosamine(2-) -> proton + Undecaprenyl-diphospho-N-acetylmuramoyl-(N-acetylglucosamine)-L-alanyl-gamma-D-glutamyl-L-lysyl-D-alanyl-D-alanine + UDP in the cytosol. UDP-N-acetylglucosamine-N-acetylmuramyl-(pentapeptide)pyrophosphoryl-undecaprenol N-acetylglucosamine transferase (EC 2.4.1.227), encoded by SW1_RS08145. MetaNetX MNXR55984.
- ATP + Ammonium + Undecaprenyl-diphospho-N-acetylmuramoyl-(N-acetylglucosamine)-L-alanyl-gamma-D-glutamyl-L-lysyl-D-alanyl-D-alanine -> ADP + proton + hydrogenphosphate + Undecaprenyl-diphospho-N-acetylmuramoyl-(N-acetylglucosamine)-L-alanyl-D-isoglutaminyl-L-lysyl-D-alanyl-D-alanine in the cytosol. glutamine synthetase (uaaGgla) (EC 6.3.1.2), encoded by SW1_RS07560. MetaNetX MNXR83020.
- Undecaprenyl phosphate + UDP-N-acetylmuramoyl-L-alanyl-D-glutamyl-meso-2,6-diaminopimeloyl-D-alanyl-D-alanine -> Undecaprenyl-diphospho-N-acetylmuramoyl-L-alanyl-D-glutamyl-meso-2,6-diaminopimeloyl-D-alanyl-D-alanine + UMP in the cytosol. phospho-N-acetylmuramoyl-pentapeptide-transferase (meso-2,6-diaminopimelate) (EC 2.7.8.13), encoded by SW1_RS06935. MetaNetX MNXR4101.
- UDP-N-acetyl-alpha-D-glucosamine(2-) + Undecaprenyl-diphospho-N-acetylmuramoyl-L-alanyl-D-glutamyl-meso-2,6-diaminopimeloyl-D-alanyl-D-alanine -> proton + Undecaprenyl-diphospho-N-acetylmuramoyl-(N-acetylglucosamine)-L-ala-D-glu-meso-2,6-diaminopimeloyl-D-ala-D-ala + UDP in the cytosol. UDP-N-acetylglucosamine-N-acetylmuramyl-(pentapeptide)pyrophosphoryl-undecaprenol N-acetylglucosamine transferase (EC 2.4.1.227), encoded by SW1_RS08145. MetaNetX MNXR55985.
- ATP + Ammonium + Undecaprenyl-diphospho-N-acetylmuramoyl-(N-acetylglucosamine)-L-ala-D-glu-meso-2,6-diaminopimeloyl-D-ala-D-ala -> ADP + proton + hydrogenphosphate + Undecaprenyl-diphospho-N-acetylmuramoyl-(N-acetylglucosamine)-L-alanyl-D-glutaminyl-meso-2,6-diaminopimeloyl-D-alanyl-D-alanine in the cytosol. glutamine synthetase (uaagmda) (EC 6.3.1.2), encoded by SW1_RS07560. MetaNetX MNXR83021.
- Peptidoglycan polymer (n-1 subunits) + proton + Undecaprenyl-diphospho-N-acetylmuramoyl-(N-acetylglucosamine)-L-ala-D-glu-meso-2,6-diaminopimeloyl-D-ala-D-ala -> Peptidoglycan polymer (n subunits) + Carbon dioxide + Undecaprenyl diphosphate in the cytosol. Peptidoglycan subunit synthesis, encoded by SW1_RS08295 or SW1_RS09605. MetaNetX MNXR67415.
- Water + Undecaprenyl diphosphate -> proton + hydrogenphosphate + Undecaprenyl phosphate in the cytosol. undecaprenyl-diphosphatase (EC 3.6.1.27), encoded by SW1_RS04955. MetaNetX MNXR55989.
- Peptidoglycan polymer (n-1 subunits) + Prenol-45n teichoic acid-glucose substituted <-> glycerol teichoic acid (n=45), linked, glucose substituted + Undecaprenyl phosphate in the cytosol. Teichoic acid glucose substituted export, encoded by (SW1_RS10470 or SW1_RS04655) and (SW1_RS10475 or SW1_RS04650). MetaNetX MNXR28653.
- Peptidoglycan polymer (n-1 subunits) + Prenol-45n teichoic acid <-> glycerol teichoic acid (n=45), linked, unsubstituted + Undecaprenyl phosphate in the cytosol. Teichoic acid unsubstituted export, encoded by (SW1_RS10470 or SW1_RS04655) and (SW1_RS10475 or SW1_RS04650). MetaNetX MNXR28652.
- Prenol-45n teichoic acid + 45 UDPglucose <-> 45 proton + Prenol-45n teichoic acid-glucose substituted + 45 UDP in the cytosol. Polyglycerol-phosphate alpha-glucosyltransferase, encoded by SW1_RS04260 or SW1_RS04255 or SW1_RS06220. MetaNetX MNXR80491.
- Acetyl-CoA + D-Glucosamine 1-phosphate -> N-Acetyl-D-glucosamine 1-phosphate + Coenzyme A + proton in the cytosol. glucosamine-1-phosphate N-acetyltransferase (EC 2.3.1.157), encoded by 1156998.3.2536_5_4.peg. MetaNetX MNXR2417.
- ATP + Ammonium + Undecaprenyl-diphospho-N-acetylmuramoyl-(N-acetylglucosamine)-L-alanyl-D-glutamyl-L-lysyl-D-alanyl-D-alanine -> ADP + proton + hydrogenphosphate + Undecaprenyl-diphospho-N-acetylmuramoyl-(N-acetylglucosamine)-L-alanyl-D-glutaminyl-L-lysyl-D-alanyl-D-alanine in the cytosol. glutamine synthetase (uaaAgld) (EC 6.3.1.2), encoded by SW1_RS07560. MetaNetX MNXR83019.
- Glycerol 3-phosphate + fa6coa,Iso-C16:0 CoA Isohexadecanoyl-CoA <-> 1-hexadecanoyl-sn-glycerol 3-phosphate + Coenzyme A in the cytosol. Hexadecanoyl(palmitoyl)-glycerol-3-phosphate O-acyltransferase, encoded by SW1_RS07815 and SW1_RS07165. MetaNetX MNXR80496.
- 1,2-Diisoheptadecanoyl-sn-glycerol + UDPglucose <-> proton + Monoglucosyl-1,2 diisoheptadecanoylglycerol + UDP in the cytosol. isoheptadecanoyl-UDP-glucosyltransferase (monoglucosyl), encoded by SW1_RS06120. MetaNetX MNXR80528.
- Monoglucosyl-1,2 diisoheptadecanoylglycerol + UDPglucose <-> Diglucosyl-1,2 diisoheptadecanoylglycerol + proton + UDP in the cytosol. isoheptadecanoyl-UDP-glucosyltransferase (diglucosyl), encoded by SW1_RS06120. MetaNetX MNXR80519.
- 1,2-Diisopentadecanoyl-sn-glycerol + UDPglucose <-> proton + Monoglucosyl-1,2 diisopentadecanoylglycerol + UDP in the cytosol. isopentadecanoyl-UDP-glucosyltransferase (monoglucosyl), encoded by SW1_RS06120. MetaNetX MNXR80531.
- Monoglucosyl-1,2 diisopentadecanoylglycerol + UDPglucose <-> Diglucosyl-1,2 diisopentadecanoylglycerol + proton + UDP in the cytosol. isopentadecanoyl-UDP-glucosyltransferase (diglucosyl), encoded by SW1_RS06120. MetaNetX MNXR80522.
- 1,2-Diisotetradecanoyl-sn-glycerol + UDPglucose <-> proton + Monoglucosyl-1,2 diisotetradecanoylglycerol + UDP in the cytosol. isotetradecanoyl-UDP-glucosyltransferase (monoglucosyl), encoded by SW1_RS06120. MetaNetX MNXR80530.
- Monoglucosyl-1,2 diisotetradecanoylglycerol + UDPglucose <-> Diglucosyl-1,2 diisotetradecanoylglycerol + proton + UDP in the cytosol. isotetradecanoyl-UDP-glucosyltransferase (diglucosyl), encoded by SW1_RS06120. MetaNetX MNXR80521.
- 1,2-Diisohexadecanoyl-sn-glycerol + UDPglucose <-> proton + Monoglucosyl-1,2 diisohexadecanoylglycerol + UDP in the cytosol. isohexadecanoyl-UDP-glucosyltransferase (monoglucosyl), encoded by SW1_RS06120. MetaNetX MNXR80533.
- Monoglucosyl-1,2 diisohexadecanoylglycerol + UDPglucose <-> Diglucosyl-1,2 diisohexadecanoylglycerol + proton + UDP in the cytosol. isohexadecanoyl-UDP-glucosyltransferase (diglucosyl), encoded by SW1_RS06120. MetaNetX MNXR80524.
- 1,2-Diacyl-sn-glycerol (ditetradecanoyl, n-C14:0) + UDPglucose <-> proton + Monoglucosyl-1,2 dimyristoylglycerol + UDP in the cytosol. Myristoyl-UDP-glucosyltransferase monoglucosyl, encoded by SW1_RS06120. MetaNetX MNXR80526.
- Monoglucosyl-1,2 dimyristoylglycerol + UDPglucose <-> Diglucosyl-1,2 dimyristoylglycerol + proton + UDP in the cytosol. Myristoyl-UDP-glucosyltransferase diglucosyl, encoded by SW1_RS06120. MetaNetX MNXR80517.
- D-Glucosamine 1-phosphate <-> D-Glucosamine 6-phosphate in the cytosol. phosphoglucosamine mutase (EC 5.4.2.10), encoded by 1156998.3.1547_3.peg or 1156998.3.1878_3.peg. MetaNetX MNXR4183.
- 1,2-Diacyl-sn-glycerol (dihexadecanoyl, n-C16:0) + UDPglucose <-> proton + Monoglucosyl-1,2 dipalmitoylglycerol + UDP in the cytosol. Palmitoyl-UDP-glucosyltransferase monoglucosyl, encoded by SW1_RS06120. MetaNetX MNXR80525.
- Monoglucosyl-1,2 dipalmitoylglycerol + UDPglucose <-> Diglucosyl-1,2 dipalmitoylglycerol + proton + UDP in the cytosol. Palmitoyl-UDP-glucosyltransferase diglucosyl, encoded by SW1_RS06120. MetaNetX MNXR80516.
- Glycerol 3-phosphate + Stearoyl-CoA (n-C18:0CoA) -> 1-octadecanoyl-sn-glycerol 3-phosphate + Coenzyme A in the cytosol. Stearoyl-glycerol-3-phosphate O-acyltransferase, encoded by SW1_RS07815 and SW1_RS07165. MetaNetX MNXR92341.
- 1,2-Diacyl-sn-glycerol (dioctadecanoyl, n-C18:0) + UDPglucose -> proton + Monoglucosyl-1,2 distearoylglycerol + UDP in the cytosol. Stearoyl-UDP-glucosyltransferase monoglucosyl, encoded by SW1_RS06120. MetaNetX MNXR94335.
- Monoglucosyl-1,2 distearoylglycerol + UDPglucose -> Diglucosyl-1,2 distearoylglycerol + proton + UDP in the cytosol. Stearoyl-UDP-glucosyltransferase diglucosyl, encoded by SW1_RS06120. MetaNetX MNXR80518.
- Glycerol 3-phosphate + Tetradecanoyl-CoA (n-C14:0CoA) <-> 1-tetradecanoyl-sn-glycerol 3-phosphate + Coenzyme A in the cytosol. Tetradecanoyl-CoA(myristoyl)-glycerol-3-phosphate O-acyltransferase, encoded by SW1_RS07815 and SW1_RS07165. MetaNetX MNXR28660.
- Myristoyllipoteichoic acid (n=24), linked, unsubstituted + 24 UDPglucose <-> 24 proton + Myristoyllipoteichoic acid (n=24), linked, glucose substituted + 24 UDP in the cytosol. Myristoyl-lipoteichoic acid synthesis n=24 linked glucose substituted, encoded by SW1_RS06220 or SW1_RS04255 or SW1_RS04260. MetaNetX MNXR80535.
- Palmitoyllipoteichoic acid (n=24), linked, unsubstituted + 24 UDPglucose <-> 24 proton + Palmitoyllipoteichoic acid (n=24), linked, glucose substituted + 24 UDP in the cytosol. Palmitoyl-lipoteichoic acid synthesis n=24 linked glucose substituted, encoded by SW1_RS06220 or SW1_RS04255 or SW1_RS04260. MetaNetX MNXR80534.
- Stearoyllipoteichoic acid (n=24), linked, unsubstituted + 24 UDPglucose <-> 24 proton + Stearoyllipoteichoic acid (n=24), linked, glucose substituted + 24 UDP in the cytosol. Stearoyl-lipoteichoic acsd synthesis n=24 linked glucose substituted, encoded by SW1_RS04260 or SW1_RS04255 or SW1_RS06220. MetaNetX MNXR80536.
- Anteisopentadecanoyllipoteichoic acid (n=24), linked, unsubstituted + 24 UDPglucose <-> Anteisopentadecanoyllipoteichoic acid (n=24), linked, glucose substituted + 24 proton + 24 UDP in the cytosol. Anteisopentadecanoyl-lipoteichoic acid synthesis n=24 linked glucose substituted, encoded by SW1_RS04260 or SW1_RS04255 or SW1_RS06220. MetaNetX MNXR80541.
- Anteisoheptadecanoyllipoteichoic acid (n=24), linked, unsubstituted + 24 UDPglucose <-> Anteisoheptadecanoyllipoteichoic acid (n=24), linked, glucose substituted + 24 proton + 24 UDP in the cytosol. Anteisoheptadecanoyl-lipoteichoic acid synthesis n=24 linked glucose substituted, encoded by SW1_RS04255 or SW1_RS04260 or SW1_RS06220. MetaNetX MNXR80538.
- Isotetradecanoyllipoteichoic acid (n=24), linked, unsubstituted + 24 UDPglucose <-> 24 proton + Isotetradecanoyllipoteichoic acid (n=24), linked, glucose substituted + 24 UDP in the cytosol. Isotetradecanoyl-lipoteichoic acid synthesis n=24 linked glucose substituted, encoded by SW1_RS04255 or SW1_RS04260 or SW1_RS06220. MetaNetX MNXR80539.
- Isopentadecanoyllipoteichoic acid (n=24), linked, unsubstituted + 24 UDPglucose <-> 24 proton + Isopentadecanoyllipoteichoic acid (n=24), linked, glucose substituted + 24 UDP in the cytosol. Isopentadecanoyl-lipoteichoic acid synthesis n=24 linked glucose substituted, encoded by SW1_RS04255 or SW1_RS04260 or SW1_RS06220. MetaNetX MNXR80540.
- Isohexadecanoyllipoteichoic acid (n=24), linked, unsubstituted + 24 UDPglucose <-> 24 proton + Isohexadecanoyllipoteichoic acid (n=24), linked, glucose substituted + 24 UDP in the cytosol. Isohexadecanoyl-lipoteichoic acid synthesis n=24 linked glucose substituted, encoded by SW1_RS06220 or SW1_RS04255 or SW1_RS04260. MetaNetX MNXR80542.
- Isoheptadecanoyllipoteichoic acid (n=24), linked, unsubstituted + 24 UDPglucose <-> 24 proton + Isoheptadecanoyllipoteichoic acid (n=24), linked, glucose substituted + 24 UDP in the cytosol. Isoheptadecanoyl-lipoteichoic acid synthesis n=24 linked glucose substituted, encoded by SW1_RS04255 or SW1_RS04260 or SW1_RS06220. MetaNetX MNXR80537.
- 24 D-alanine + 24 ATP + Myristoyllipoteichoic acid (n=24), linked, unsubstituted -> 24 AMP + 24 Water + Myristoyllipoteichoic acid (n=24), linked, D-alanine substituted + 24 Diphosphate in the cytosol. Myristoyl-lipoteichoic acid synthesis n=24 unlinked D-alanine substituted, encoded by SW1_RS05730. MetaNetX MNXR94336.
- 24 D-alanine + 24 ATP + Palmitoyllipoteichoic acid (n=24), linked, unsubstituted -> 24 AMP + 24 Water + Palmitoyllipoteichoic acid (n=24), linked, D-alanine substituted + 24 Diphosphate in the cytosol. Palmitoyl-lipoteichoic acid synthesis n=24 unlinked D-alanine substituted, encoded by SW1_RS05730. MetaNetX MNXR28773.
- 24 D-alanine + 24 ATP + Stearoyllipoteichoic acid (n=24), linked, unsubstituted -> 24 AMP + 24 Water + 24 Diphosphate + Stearoyllipoteichoic acid (n=24), linked, D-alanine substituted in the cytosol. Stearoyl-lipoteichoic acid synthesis n=24 unlinked D-alanine substituted, encoded by SW1_RS05730. MetaNetX MNXR28775.
- Anteisopentadecanoyllipoteichoic acid (n=24), linked, unsubstituted + 24 D-alanine + 24 ATP -> Anteisopentadecanoyllipoteichoic acid (n=24), linked, D-alanine substituted + 24 AMP + 24 Water + 24 Diphosphate in the cytosol. Anteisopentadecanoyl-lipoteichoic acid synthesis n=24 unlinked D-alanine substituted, encoded by SW1_RS05730. MetaNetX MNXR80543.
- Anteisoheptadecanoyllipoteichoic acid (n=24), linked, unsubstituted + 24 D-alanine + 24 ATP -> Anteisoheptadecanoyllipoteichoic acid (n=24), linked, D-alanine substituted + 24 AMP + 24 Water + 24 Diphosphate in the cytosol. Anteisoheptadecanoyl-lipoteichoic acid synthesis n=24 unlinked D-alanine substituted, encoded by SW1_RS05730. MetaNetX MNXR28777.
- 24 D-alanine + 24 ATP + Isotetradecanoyllipoteichoic acid (n=24), linked, unsubstituted -> 24 AMP + 24 Water + Isotetradecanoyllipoteichoic acid (n=24), linked, D-alanine substituted + 24 Diphosphate in the cytosol. Isotetradecanoyl-lipoteichoic acid synthesis n=24 unlinked D-alanine substituted, encoded by SW1_RS05730. MetaNetX MNXR28778.
- 24 D-alanine + 24 ATP + Isopentadecanoyllipoteichoic acid (n=24), linked, unsubstituted -> 24 AMP + 24 Water + Isopentadecanoyllipoteichoic acid (n=24), linked, D-alanine substituted + 24 Diphosphate in the cytosol. Isopentadecanoyl-lipoteichoic acid synthesis n=24 unlinked D-alanine substituted, encoded by SW1_RS05730. MetaNetX MNXR28779.
- 24 D-alanine + 24 ATP + Isohexadecanoyllipoteichoic acid (n=24), linked, unsubstituted -> 24 AMP + 24 Water + Isohexadecanoyllipoteichoic acid (n=24), linked, D-alanine substituted + 24 Diphosphate in the cytosol. Isohexadecanoyl-lipoteichoic acid synthesis n=24 unlinked D-alanine substituted, encoded by SW1_RS05730. MetaNetX MNXR28781.
- 24 D-alanine + 24 ATP + Isoheptadecanoyllipoteichoic acid (n=24), linked, unsubstituted -> 24 AMP + 24 Water + Isoheptadecanoyllipoteichoic acid (n=24), linked, D-alanine substituted + 24 Diphosphate in the cytosol. Isoheptadecanoyl-lipoteichoic acid synthesis n=24 unlinked D-alanine substituted, encoded by SW1_RS05730. MetaNetX MNXR28776.
- Myristoyllipoteichoic acid (n=24), linked, unsubstituted + 24 UDP-N-acetyl-alpha-D-glucosamine(2-) <-> 24 proton + Myristoyllipoteichoic acid (n=24), linked, N-acetyl-D-glucosamine + 24 UDP in the cytosol. myristoyl-lipoteichoic acid synthesis (n=24), linked, N-acetylglucosamine substituted (EC 2.7.8.-), encoded by SW1_RS05270. MetaNetX MNXR67455.
- Palmitoyllipoteichoic acid (n=24), linked, unsubstituted + 24 UDP-N-acetyl-alpha-D-glucosamine(2-) <-> 24 proton + Palmitoyllipoteichoic acid (n=24), linked, N-acetyl-D-glucosamine + 24 UDP in the cytosol. palmitoyl-lipoteichoic acid synthesis (n=24), linked, N-acetylglucosamine substituted (EC 2.7.8.-), encoded by SW1_RS05270. MetaNetX MNXR67454.
- Stearoyllipoteichoic acid (n=24), linked, unsubstituted + 24 UDP-N-acetyl-alpha-D-glucosamine(2-) <-> 24 proton + Stearoyllipoteichoic acid (n=24), linked, N-acetyl-D-glucosamine + 24 UDP in the cytosol. stearoyl-lipoteichoic acid synthesis (n=24), linked, N-acetylglucosamine substituted (EC 2.7.8.-), encoded by SW1_RS05270. MetaNetX MNXR67456.
- Anteisopentadecanoyllipoteichoic acid (n=24), linked, unsubstituted + 24 UDP-N-acetyl-alpha-D-glucosamine(2-) <-> Anteisopentadecanoyllipoteichoic acid (n=24), linked, N-acetyl-D-glucosamine + 24 proton + 24 UDP in the cytosol. anteisopentadecanoyl-lipoteichoic acid synthesis (n=24), linked, N-acetylglucosamine substituted (EC 2.7.8.-), encoded by SW1_RS05270. MetaNetX MNXR67461.
- Anteisoheptadecanoyllipoteichoic acid (n=24), linked, unsubstituted + 24 UDP-N-acetyl-alpha-D-glucosamine(2-) <-> Anteisoheptadecanoyllipoteichoic acid (n=24), linked, N-acetyl-D-glucosamine + 24 proton + 24 UDP in the cytosol. anteisoheptadecanoyl-lipoteichoic acid synthesis (n=24), linked, N-acetylglucosamine substituted (EC 2.7.8.-), encoded by SW1_RS05270. MetaNetX MNXR67458.
- Isotetradecanoyllipoteichoic acid (n=24), linked, unsubstituted + 24 UDP-N-acetyl-alpha-D-glucosamine(2-) <-> 24 proton + Isotetradecanoyllipoteichoic acid (n=24), linked, N-acetyl-D-glucosamine + 24 UDP in the cytosol. isotetradecanoyl-lipoteichoic acid synthesis (n=24), linked, N-acetylglucosamine substituted (EC 2.7.8.-), encoded by SW1_RS05270. MetaNetX MNXR67459.
- Isopentadecanoyllipoteichoic acid (n=24), linked, unsubstituted + 24 UDP-N-acetyl-alpha-D-glucosamine(2-) <-> 24 proton + Isopentadecanoyllipoteichoic acid (n=24), linked, N-acetyl-D-glucosamine + 24 UDP in the cytosol. isopentadecanoyl-lipoteichoic acid synthesis (n=24), linked, N-acetylglucosamine substituted (EC 2.7.8.-), encoded by SW1_RS05270. MetaNetX MNXR67460.
- Isohexadecanoyllipoteichoic acid (n=24), linked, unsubstituted + 24 UDP-N-acetyl-alpha-D-glucosamine(2-) <-> 24 proton + Isohexadecanoyllipoteichoic acid (n=24), linked, N-acetyl-D-glucosamine + 24 UDP in the cytosol. isohexadecanoyl-lipoteichoic acid synthesis (n=24), linked, N-acetylglucosamine substituted (EC 2.7.8.-), encoded by SW1_RS05270. MetaNetX MNXR67462.
- Isoheptadecanoyllipoteichoic acid (n=24), linked, unsubstituted + 24 UDP-N-acetyl-alpha-D-glucosamine(2-) <-> 24 proton + Isoheptadecanoyllipoteichoic acid (n=24), linked, N-acetyl-D-glucosamine + 24 UDP in the cytosol. isoheptadecanoyl-lipoteichoic acid synthesis (n=24), linked, N-acetylglucosamine substituted (EC 2.7.8.-), encoded by SW1_RS05270. MetaNetX MNXR67457.
- proton + Nicotinamide adenine dinucleotide phosphate - reduced + UDP-N-acetyl-3-O-(1-carboxyvinyl)-D-glucosamine -> Nicotinamide adenine dinucleotide phosphate + UDP-N-acetylmuramate in the cytosol. UDP-N-acetylenolpyruvoylglucosamine reductase (EC 1.1.1.158), encoded by SW1_RS05225. MetaNetX MNXR55988.
- L-alanine + ATP + UDP-N-acetylmuramate -> ADP + proton + hydrogenphosphate + UDP-N-acetylmuramoyl-L-alanine in the cytosol. UDP-N-acetylmuramoyl-L-alanine synthetase (EC 6.3.2.8), encoded by SW1_RS09655. MetaNetX MNXR55986.
- ATP + D-Glutamate + UDP-N-acetylmuramoyl-L-alanine -> ADP + proton + hydrogenphosphate + UDP-N-acetylmuramoyl-L-alanyl-D-glutamate in the cytosol. UDP-N-acetylmuramoyl-L-alanyl-D-glutamate synthetase (EC 6.3.2.9), encoded by SW1_RS06940. MetaNetX MNXR5205.
- meso-2,6-Diaminoheptanedioate + ATP + UDP-N-acetylmuramoyl-L-alanyl-D-glutamate -> ADP + proton + hydrogenphosphate + UDP-N-acetylmuramoyl-L-alanyl-D-gamma-glutamyl-meso-2,6-diaminopimelate in the cytosol. UDP-N-acetylmuramoyl-L-alanyl-D-glutamyl-meso-2,6-diaminopimelate synthetase (EC 6.3.2.13), no gene assigned. MetaNetX MNXR5186.
- D-Alanyl-D-alanine + ATP + UDP-N-acetylmuramoyl-L-alanyl-D-gamma-glutamyl-meso-2,6-diaminopimelate -> ADP + proton + hydrogenphosphate + UDP-N-acetylmuramoyl-L-alanyl-D-glutamyl-meso-2,6-diaminopimeloyl-D-alanyl-D-alanine in the cytosol. UDP-N-acetylmuramoyl-L-alanyl-D-glutamyl-meso-2,6-diaminopimeloyl-D-alanyl-D-alanine synthetase (EC 6.3.2.15), no gene assigned. MetaNetX MNXR5251.
- Farnesyl diphosphate + 8 Isopentenyl diphosphate -> 8 Diphosphate + Undecaprenyl diphosphate in the cytosol. Undecaprenyl diphosphate synthase (EC 2.5.1.31), encoded by SW1_RS07320. MetaNetX MNXR55990.
- 2-Octaprenyl-6-methoxy-1,4-benzoquinone + S-Adenosyl-L-methionine -> 2-Octaprenyl-3-methyl-6-methoxy-1,4-benzoquinone + S-Adenosyl-L-homocysteine + proton in the cytosol. URFGTT (EC 2.1.1.-), encoded by 1156998.3.2316_13.peg or 1156998.3.888_13.peg. MetaNetX MNXR56039.

Genes: SW1_RS05270, SW1_RS05725, SW1_RS05720, SW1_RS05715, SW1_RS05730, SW1_RS04660, 1156998.3.2536_5_4.peg, SW1_RS07560, SW1_RS07815, SW1_RS07165, SW1_RS06120, SW1_RS06935, SW1_RS08295, SW1_RS09605, 1156998.3.1547_3.peg, 1156998.3.1878_3.peg, SW1_RS04260, SW1_RS04255, SW1_RS06220, SW1_RS04650, SW1_RS10475, SW1_RS10470, SW1_RS04655, SW1_RS14925, SW1_RS08145, SW1_RS06940, SW1_RS09655, SW1_RS05225, SW1_RS04955, SW1_RS07320, 1156998.3.2316_13.peg, 1156998.3.888_13.peg